One subsystem of Aedes_orthofinder_Recon3D (natJimenez/eukaryo_methods), a genome-scale metabolic model of Homo sapiens: 5 reactions and 4 genes.
The model file names no subsystems; reactions are grouped by the subsystem or pathway that their identifiers have in BiGG, VMH, KEGG or MetaCyc, so a group may be only a fragment of its pathway.

1. Ubiquinone biosynthesis monooxgenase COQ6
   2-Decaprenyl-6-methoxyphenol + O2 → 2-Decaprenyl-6-methoxy-1,4-benzoquinone + H2O  (mitochondria)
   Genes: (5564252) or (5564252)

2. Ubiquinone biosynthesis COQ7
   2-Decaprenyl-3-methyl-6-methoxy-1,4-benzoquinone + H+ + NADPH + O2 → 2-Decaprenyl-3-methyl-5-hydroxy-6-methoxy-1,4-benzoquinone + H2O + NADP+  (mitochondria)
   Genes: 5574741

3. Methyltransferase COQ3
   2-Decaprenyl-3-methyl-5-hydroxy-6-methoxy-1,4-benzoquinone + S-Adenosyl-L-methionine → S-Adenosyl-L-homocysteine + H+ + Ubiquinone-10  (mitochondria)
   Genes: 5565506

4. Dihydroxydecaprenylbenzoate methyltransferase
   3-Decaprenyl-4,5-dihdydroxybenzoate + S-Adenosyl-L-methionine → 3-Decaprenyl-4-hydroxy-5-methoxybenzoate + S-Adenosyl-L-homocysteine + H+  (mitochondria)
   Genes: 5565506

5. Hydroxybenzoate Decaprenyltransferase, EC 2.5.1.39
   4-Hydroxybenzoate + All trans Decaprenyl diphosphate → 3-Decaprenyl-4-hydroxybenzoate + Diphosphate  (mitochondria)
   Genes: 110681058

Subsystem: Ubiquinone Biosynthesis